Biosynthesis of secondary metabolites - Burkholderia thailandensis E264 (part 2 of 3)
KEGG pathway bte01110
Organism: Burkholderia thailandensis E264 (Prokaryotes > Bacteria > Betaproteobacteria > Burkholderia)
Derived from the reference map by orthology, which does not show that the pathway is active here.

## Lysine biosynthesis, DAP aminotransferase pathway, aspartate => lysine (module M00527, partly present)
4. (2S,4S)-4-Hydroxy-2,3,4,5-tetrahydrodipicolinate <=> 2,3,4,5-Tetrahydrodipicolinate. 2,3,4,5-Tetrahydrodipicolinate + NAD+ + H2O <=> (2S,4S)-4-Hydroxy-2,3,4,5-tetrahydrodipicolinate + NADH + H+ (R04198, EC 1.17.1.8). Catalysed by 4-hydroxy-tetrahydrodipicolinate reductase: dapB (BTH_I1208). Alternatively: 2,3,4,5-Tetrahydrodipicolinate + NADP+ + H2O <=> (2S,4S)-4-Hydroxy-2,3,4,5-tetrahydrodipicolinate + NADPH + H+ (R04199, EC 1.17.1.8). Catalysed by 4-hydroxy-tetrahydrodipicolinate reductase: dapB.
5. 2,3,4,5-Tetrahydrodipicolinate <=> LL-2,6-Diaminoheptanedioate. Reaction R07613. No gene is listed for this step.
6. LL-2,6-Diaminoheptanedioate <=> meso-2,6-Diaminoheptanedioate (R02735, EC 5.1.1.7). Catalysed by diaminopimelate epimerase: dapF (BTH_I0172).
7. meso-2,6-Diaminoheptanedioate <=> L-Lysine. meso-2,6-Diaminoheptanedioate <=> L-Lysine + CO2 (R00451, EC 4.1.1.20). Catalysed by diaminopimelate decarboxylase: lysA (BTH_I3031), BTH_II2095.

## Ornithine-ammonia cycle (module M00978, partly present)
1. Ammonia <=> L-Glutamine. ATP + L-Glutamate + Ammonia <=> ADP + Orthophosphate + L-Glutamine (R00253, EC 6.3.1.2). Catalysed by glutamine synthetase: BTH_I1828, glnA (BTH_I1844), BTH_II1946.
2. L-Glutamine <=> Carbamoyl phosphate. 2 ATP + L-Glutamine + HCO3- + H2O <=> 2 ADP + Orthophosphate + L-Glutamate + Carbamoyl phosphate (R00575, EC 6.3.5.5). Catalysed by carbamoyl-phosphate synthase large subunit: carB (BTH_I2781); carbamoyl-phosphate synthase small subunit: carA (BTH_I2783).
3. Carbamoyl phosphate <=> L-Citrulline. Carbamoyl phosphate + L-Ornithine <=> Orthophosphate + L-Citrulline (R01398, EC 2.1.3.3). Catalysed by ornithine carbamoyltransferase: argF-1 (BTH_I0732), argF-2 (BTH_I2385).
4. L-Citrulline <=> N-(L-Arginino)succinate. ATP + L-Citrulline + L-Aspartate <=> AMP + Diphosphate + N-(L-Arginino)succinate (R01954, EC 6.3.4.5). Catalysed by argininosuccinate synthase: argG (BTH_I0279).
5. N-(L-Arginino)succinate <=> L-Arginine. N-(L-Arginino)succinate <=> Fumarate + L-Arginine (R01086, EC 4.3.2.1). Catalysed by argininosuccinate lyase: argH (BTH_I0864), BTH_I1971.
6. L-Arginine <=> CO2 + Ammonia. Reaction R13308. No gene is listed for this step.

## C10-C20 isoprenoid biosynthesis, bacteria (module M00364, partly present)
1. Dimethylallyl diphosphate + Isopentenyl diphosphate <=> Geranyl diphosphate. Dimethylallyl diphosphate + Isopentenyl diphosphate <=> Diphosphate + Geranyl diphosphate (R01658, EC 2.5.1.1). Catalysed by farnesyl diphosphate synthase: BTH_II0613.
2. Geranyl diphosphate + Isopentenyl diphosphate <=> trans,trans-Farnesyl diphosphate. Geranyl diphosphate + Isopentenyl diphosphate <=> Diphosphate + trans,trans-Farnesyl diphosphate (R02003, EC 2.5.1.10). Catalysed by farnesyl diphosphate synthase: BTH_II0613.
3. trans,trans-Farnesyl diphosphate + Isopentenyl diphosphate <=> Geranylgeranyl diphosphate. Reaction R02061. No gene is listed for this step.

## Further reactions
trans,trans-Farnesyl diphosphate <=> Presqualene diphosphate. 2 trans,trans-Farnesyl diphosphate <=> Diphosphate + Presqualene diphosphate (R00702, EC 2.5.1.21). Catalysed by farnesyl-diphosphate farnesyltransferase: BTH_II2156.
Presqualene diphosphate <=> Squalene. Presqualene diphosphate + NADPH + H+ <=> Diphosphate + Squalene + NADP+ (R02872, EC 2.5.1.21). Catalysed by farnesyl-diphosphate farnesyltransferase: BTH_II2156.
3-Oxo-OPC8-CoA <=> OPC6-CoA. OPC6-CoA + Acetyl-CoA <=> CoA + 3-Oxo-OPC8-CoA (R07891, EC 2.3.1.16). Catalysed by acetyl-CoA acyltransferase: BTH_I2144, BTH_I0566.
3-Oxo-OPC6-CoA <=> OPC4-CoA. OPC4-CoA + Acetyl-CoA <=> CoA + 3-Oxo-OPC6-CoA (R07895, EC 2.3.1.16). Catalysed by acetyl-CoA acyltransferase: BTH_I2144, BTH_I0566.
3-Oxo-OPC4-CoA <=> (+)-7-Isojasmonic acid CoA. (+)-7-Isojasmonic acid CoA + Acetyl-CoA <=> CoA + 3-Oxo-OPC4-CoA (R07899, EC 2.3.1.16). Catalysed by acetyl-CoA acyltransferase: BTH_I2144, BTH_I0566.
Geranylgeranyl diphosphate <=> Prephytoene diphosphate. 2 Geranylgeranyl diphosphate <=> Diphosphate + Prephytoene diphosphate (R02065, EC 2.5.1.32). Catalysed by 15-cis-phytoene synthase: BTH_I2098.
Prephytoene diphosphate <=> 15-cis-Phytoene. Prephytoene diphosphate <=> Diphosphate + 15-cis-Phytoene (R04218, EC 2.5.1.32). Catalysed by 15-cis-phytoene synthase: BTH_I2098.
Acetyl-CoA <=> Acetoacetyl-CoA. 2 Acetyl-CoA <=> CoA + Acetoacetyl-CoA (R00238, EC 2.3.1.16, 2.3.1.9). Catalysed by acetyl-CoA C-acetyltransferase: BTH_I0061, BTH_I0344, BTH_I2144, BTH_I2256, BTH_I2261; acetyl-CoA acyltransferase: BTH_I2144, BTH_I0566.
trans-Anhydromevalonate 5-phosphate <=> Isopentenyl phosphate. trans-Anhydromevalonate 5-phosphate <=> Isopentenyl phosphate + CO2 (R12895, EC 4.1.1.126). Catalysed by flavin prenyltransferase: BTH_I2933.
Chorismate <=> Isochorismate (R01717, EC 5.4.4.2). Catalysed by salicylate biosynthesis isochorismate synthase: BTH_II1833.
2-Phosphoglycolate <=> Glycolate. 2-Phosphoglycolate + H2O <=> Glycolate + Orthophosphate (R01334, EC 3.1.3.18). Catalysed by phosphoglycolate phosphatase: BTH_I1709, gph-2 (BTH_I2908), BTH_II1098.
Glycolate + Oxygen <=> Glyoxylate + Hydrogen peroxide (R00475, EC 1.1.3.15). Catalysed by glycolate dehydrogenase FAD-linked subunit: BTH_I1291; glycolate dehydrogenase FAD-binding subunit: BTH_I1290; glycolate dehydrogenase iron-sulfur subunit: BTH_I1289.
Hydrogen peroxide <=> Oxygen. 2 Hydrogen peroxide <=> Oxygen + 2 H2O (R00009, EC 1.11.1.6). Catalysed by catalase: BTH_I0072.
Glyoxylate + L-Glutamate <=> 2-Oxoglutarate + Glycine. Glycine + 2-Oxoglutarate <=> Glyoxylate + L-Glutamate (R00372, EC 2.6.1.-). Catalysed by 2-aminoadipate transaminase: BTH_I0951, BTH_II0896.
Glycine <=> L-Serine. 5,10-Methylenetetrahydrofolate + Glycine + H2O <=> Tetrahydrofolate + L-Serine (R00945, EC 2.1.2.1). Catalysed by glycine hydroxymethyltransferase: BTH_I1379, glyA (BTH_II1868).
Hydroxypyruvate <=> D-Glycerate. D-Glycerate + NAD+ <=> Hydroxypyruvate + NADH + H+ (R01388, EC 1.1.1.81). Catalysed by glyoxylate/hydroxypyruvate/2-ketogluconate reductase: BTH_I1700, tkrA (BTH_I2298); glyoxylate/hydroxypyruvate reductase: BTH_I0314.
Hydroxypyruvate <=> D-Glycerate. D-Glycerate + NADP+ <=> Hydroxypyruvate + NADPH + H+ (R01392, EC 1.1.1.79, 1.1.1.81). Catalysed by glyoxylate/hydroxypyruvate/2-ketogluconate reductase: BTH_I1700, tkrA; glyoxylate/hydroxypyruvate reductase: BTH_I0314.
Glycine <=> Ammonia. Glycine + Tetrahydrofolate + NAD+ <=> 5,10-Methylenetetrahydrofolate + Ammonia + CO2 + NADH + H+ (R01221, EC 1.4.1.27). Catalysed by glycine cleavage system P protein (glycine dehydrogenase): gcvP (BTH_I3253); dihydrolipoyl dehydrogenase: BTH_I1866, lpdA-1 (BTH_I2554), lpdA-2 (BTH_II2301); glycine cleavage system T protein (aminomethyltransferase): BTH_I3255; glycine cleavage system H protein: gcvH (BTH_I3254).
Demethylmenaquinol <=> Menaquinol. Demethylmenaquinol + S-Adenosyl-L-methionine <=> Menaquinol + S-Adenosyl-L-homocysteine (R09736, EC 2.1.1.163). Catalysed by demethylmenaquinone methyltransferase / 2-methoxy-6-polyprenyl-1,4-benzoquinol methylase: BTH_I0553.
3,4-Dihydroxy-L-phenylalanine <=> 4,5-seco-Dopa. 3,4-Dihydroxy-L-phenylalanine + Oxygen <=> 4,5-seco-Dopa (R08836, EC 1.13.11.-). Catalysed by 4,5-DOPA dioxygenase extradiol: BTH_I2934.
D-Fructose 6-phosphate <=> D-Mannose 6-phosphate. D-Mannose 6-phosphate <=> D-Fructose 6-phosphate (R00772, EC 5.3.1.8). Catalysed by mannose-1-phosphate guanylyltransferase / mannose-6-phosphate isomerase: BTH_I0522, BTH_I1324, BTH_II0542.
D-Mannose 6-phosphate <=> D-Mannose 1-phosphate (R01818, EC 5.4.2.8). Catalysed by phosphomannomutase / phosphoglucomutase: BTH_I1489.
D-Mannose 1-phosphate <=> GDP-mannose. GTP + D-Mannose 1-phosphate <=> Diphosphate + GDP-mannose (R00885, EC 2.7.7.13). Catalysed by mannose-1-phosphate guanylyltransferase / mannose-6-phosphate isomerase: BTH_I0522, BTH_I1324, BTH_II0542.
Uroporphyrinogen III <=> Precorrin 2. 2 S-Adenosyl-L-methionine + Uroporphyrinogen III <=> 2 S-Adenosyl-L-homocysteine + Precorrin 2 (R03194, EC 2.1.1.107). Catalysed by uroporphyrin-III C-methyltransferase: cobA-1 (BTH_I0819), cobA-2 (BTH_II1168); uroporphyrinogen III methyltransferase / synthase: BTH_I0873.
Anthranilate <=> Anthraniloyl-CoA. ATP + Anthranilate + CoA <=> AMP + Diphosphate + Anthraniloyl-CoA (R00982, EC 6.2.1.32). Catalysed by 2-aminobenzoate-CoA ligase: BTH_II1935.
Anthraniloyl-CoA <=> 2-Methylquinolin-4-ol. Anthraniloyl-CoA + 2 Malonyl-CoA <=> 2-Methylquinolin-4-ol + 3 CO2 + 3 CoA (R12049, EC 2.3.1.-). Catalysed by acyl carrier protein: acpP (BTH_I1720), BTH_II0846.
Indoleglycerol phosphate <=> Indole. Indoleglycerol phosphate <=> Indole + D-Glyceraldehyde 3-phosphate (R02340, EC 4.2.1.20). Catalysed by tryptophan synthase alpha chain: trpA; tryptophan synthase beta chain: trpB.
L-Methionine <=> S-Adenosyl-L-methionine. Orthophosphate + Diphosphate + S-Adenosyl-L-methionine <=> ATP + L-Methionine + H2O (R00177, EC 2.5.1.6). Catalysed by S-adenosylmethionine synthetase: metK (BTH_I0174).
(2-Aminobenzoyl)acetyl-CoA <=> (2-Aminobenzoyl)acetate. (2-Aminobenzoyl)acetyl-CoA + H2O <=> (2-Aminobenzoyl)acetate + CoA (R11542, EC 3.1.2.32). Catalysed by 2-aminobenzoylacetyl-CoA thioesterase: BTH_II1931.
L-4-Hydroxyphenylglycine + L-Arginine + L-Serine <=> Nocardicin G. 5 ATP + 3 L-4-Hydroxyphenylglycine + L-Arginine + L-Serine + H2O <=> 5 AMP + 5 Diphosphate + Nocardicin G + L-4-Hydroxyphenylglycyl-L-arginine (R10880). Catalysed by MbtH protein: BTH_I2426.
Phosphoenolpyruvate <=> 3-Phosphonopyruvate (R00661, EC 5.4.2.9). Catalysed by phosphoenolpyruvate phosphomutase: BTH_II1908.
3-Phosphonopyruvate <=> Phosphonoacetaldehyde. 3-Phosphonopyruvate <=> Phosphonoacetaldehyde + CO2 (R04053, EC 4.1.1.82). Catalysed by phosphonopyruvate decarboxylase: BTH_II1909.
ADP-glucose <=> Amylose. ADP-glucose + Amylose <=> ADP + Amylose (R02421, EC 2.4.1.21). Catalysed by starch synthase: BTH_II0940.
Amylose <=> Starch (R02110, EC 2.4.1.18). Catalysed by 1,4-alpha-glucan branching enzyme: glgB (BTH_II0939).
L-Serine <=> O-Acetyl-L-serine. L-Serine + Acetyl-CoA <=> O-Acetyl-L-serine + CoA (R00586, EC 2.3.1.30). Catalysed by serine O-acetyltransferase: BTH_I1936, BTH_II0041.
Prephenate <=> L-Arogenate. Oxaloacetate + L-Arogenate <=> L-Aspartate + Prephenate (R01731, EC 2.6.1.57). Catalysed by aromatic-amino-acid transaminase: BTH_II1593, BTH_II2037, BTH_II2280.
L-Arogenate <=> L-Phenylalanine. L-Arogenate <=> L-Phenylalanine + H2O + CO2 (R00691, EC 4.2.1.51, 4.2.1.91). Catalysed by cyclohexadienyl dehydratase: BTH_I3305; chorismate mutase / prephenate dehydratase: BTH_I1635.
3-Dehydroshikimate <=> 3,4-Dihydroxybenzoate. 3-Dehydroshikimate <=> 3,4-Dihydroxybenzoate + H2O (R01627, EC 4.2.1.118). Catalysed by 3-dehydroshikimate dehydratase: BTH_II2059.
L-Glutamate + L-Cysteine => gamma-L-Glutamyl-L-cysteine. ATP + L-Glutamate + L-Cysteine <=> ADP + Orthophosphate + gamma-L-Glutamyl-L-cysteine (R00894, EC 6.3.2.2). Catalysed by glutamate---cysteine ligase: gshA-1 (BTH_I0087), gshA-2 (BTH_I0409).
L-Histidine => Hercynine. L-Histidine + 3 S-Adenosyl-L-methionine + H+ <=> Hercynine + 3 S-Adenosyl-L-homocysteine (R01169, EC 2.1.1.44). Catalysed by L-histidine Nalpha-methyltransferase: BTH_II1712.
trans,trans-Farnesyl diphosphate <=> di-trans,poly-cis-Undecaprenyl diphosphate. trans,trans-Farnesyl diphosphate + 8 Isopentenyl diphosphate <=> di-trans,poly-cis-Undecaprenyl diphosphate + 8 Diphosphate (R06447, EC 2.5.1.31). Catalysed by undecaprenyl diphosphate synthase: uppS (BTH_I2031).
trans,trans-Farnesyl diphosphate <=> all-trans-Octaprenyl diphosphate. trans,trans-Farnesyl diphosphate + 5 Isopentenyl diphosphate <=> all-trans-Octaprenyl diphosphate + 5 Diphosphate (R09248, EC 2.5.1.90). Catalysed by octaprenyl-diphosphate synthase: BTH_I1139.
S-Farnesyl protein <=> Protein C-terminal S-farnesyl-L-cysteine. S-Farnesyl protein + H2O <=> Protein C-terminal S-farnesyl-L-cysteine + Peptide (R09845, EC 3.4.24.84). Catalysed by STE24 endopeptidase: BTH_I1669.
Acyl-carrier protein + Malonyl-CoA <=> Malonyl-[acyl-carrier protein]. Malonyl-CoA + Acyl-carrier protein <=> CoA + Malonyl-[acyl-carrier protein] (R01626, EC 2.3.1.39). Catalysed by [acyl-carrier-protein] S-malonyltransferase: fabD-1 (BTH_I1718), BTH_I2797.
Acetyl-CoA <=> Malonyl-CoA. ATP + Acetyl-CoA + HCO3- <=> ADP + Orthophosphate + Malonyl-CoA (R00742, EC 6.4.1.2). Catalysed by acetyl-CoA carboxylase, biotin carboxylase subunit: accC (BTH_I1162); acetyl-CoA carboxylase carboxyl transferase subunit alpha: accA-1 (BTH_I1943), accA-2 (BTH_II1679); acetyl-CoA carboxylase carboxyl transferase subunit beta: accD (BTH_II0682); acetyl-CoA carboxylase biotin carboxyl carrier protein: accB (BTH_I1163).
Acetaldehyde <=> Acetate. Acetaldehyde + NAD+ + H2O <=> Acetate + NADH + H+ (R00710, EC 1.2.1.3). Catalysed by aldehyde dehydrogenase (NAD+): BTH_I0877, BTH_I2271.
Acetate <=> Acetyl-CoA. ATP + Acetate + CoA <=> AMP + Diphosphate + Acetyl-CoA (R00235, EC 6.2.1.1). Catalysed by acetyl-CoA synthetase: BTH_I2753, BTH_II0927, BTH_II1802, acsA (BTH_II2017).
Propanoyl-CoA + Acetyl-CoA <=> 2-Methylacetoacetyl-CoA. Propanoyl-CoA + Acetyl-CoA <=> CoA + 2-Methylacetoacetyl-CoA (R00927, EC 2.3.1.16). Catalysed by acetyl-CoA acyltransferase: BTH_I2144, BTH_I0566.
cis-beta-D-Glucosyl-2-hydroxycinnamate <=> cis-2-Hydroxycinnamate. cis-beta-D-Glucosyl-2-hydroxycinnamate + H2O <=> cis-2-Hydroxycinnamate + D-Glucose (R04998, EC 3.2.1.21). Catalysed by beta-glucosidase: bglB (BTH_II0723).
Acetaldehyde <=> Acetate. Acetaldehyde + NADP+ + H2O <=> Acetate + NADPH + H+ (R00711, EC 1.2.1.-). Catalysed by aldehyde dehydrogenase: BTH_I3247.
Malonyl-CoA <=> Dodecanoyl-[acyl-carrier protein]. Malonyl-CoA + Acetyl-CoA <=> Dodecanoyl-[acyl-carrier protein] (R11671). Catalysed by 3-oxoacyl-[acyl-carrier protein] reductase: BTH_I0876, BTH_I1017, fabG (BTH_I1719), BTH_II0319, BTH_II1155, BTH_II1539; enoyl-[acyl-carrier protein] reductase I: BTH_I1977, BTH_II1698; [acyl-carrier-protein] S-malonyltransferase: fabD-1, BTH_I2797.
Pyruvate <=> Phosphoenolpyruvate. ATP + Pyruvate + H2O <=> AMP + Phosphoenolpyruvate + Orthophosphate (R00199, EC 2.7.9.2). Catalysed by pyruvate, water dikinase: ppsA (BTH_I2046).
Pyruvate <=> Phosphoenolpyruvate. ATP + Pyruvate <=> ADP + Phosphoenolpyruvate (R00200, EC 2.7.1.40). Catalysed by pyruvate kinase: pyk-1 (BTH_I0664), pyk-2 (BTH_II0202).
Pyruvate <=> Acetyl-CoA. Pyruvate + CoA + NAD+ <=> Acetyl-CoA + CO2 + NADH + H+ (R00209, EC 1.2.1.104). Catalysed by pyruvate dehydrogenase E1 component subunit alpha: BTH_II0928; pyruvate dehydrogenase E1 component subunit beta: BTH_II0929; pyruvate dehydrogenase E1 component: BTH_I1864, BTH_II0670; dihydrolipoyl dehydrogenase: BTH_I1866, lpdA-1, lpdA-2; pyruvate dehydrogenase E2 component (dihydrolipoyllysine-residue acetyltransferase): aceF (BTH_I1865), BTH_II0930.
Oxaloacetate <=> Phosphoenolpyruvate. GTP + Oxaloacetate <=> GDP + Phosphoenolpyruvate + CO2 (R00431, EC 4.1.1.32). Catalysed by phosphoenolpyruvate carboxykinase (GTP): BTH_I2808.
Oxaloacetate <=> Phosphoenolpyruvate. ITP + Oxaloacetate <=> IDP + Phosphoenolpyruvate + CO2 (R00726, EC 4.1.1.32). Catalysed by phosphoenolpyruvate carboxykinase (GTP): BTH_I2808.
4-Coumarate <=> 4-Hydroxystyrene. 4-Coumarate <=> 4-Hydroxystyrene + CO2 (R02952, EC 4.1.1.102). Catalysed by flavin prenyltransferase: BTH_I2933.
Sinapyl alcohol <=> Syringyl lignin (R03919, EC 1.11.1.21). Catalysed by catalase-peroxidase: katG (BTH_I1282).
L-Tyrosine <=> 3,4-Dihydroxy-L-phenylalanine. L-Tyrosine + Oxygen <=> 3,4-Dihydroxy-L-phenylalanine + H2O (R00731, EC 1.14.18.1). Catalysed by tyrosinase: BTH_II0649.
L-Tyrosine <=> 3-(4-Hydroxyphenyl)pyruvate. L-Tyrosine + 2-Oxoglutarate <=> 3-(4-Hydroxyphenyl)pyruvate + L-Glutamate (R00734, EC 2.6.1.57, 2.6.1.9). Catalysed by histidinol-phosphate aminotransferase: hisC-1, hisC-2; aromatic-amino-acid transaminase: BTH_II1593, BTH_II2037, BTH_II2280.
Tyramine <=> Dopamine. Tyramine + Oxygen + NADH + H+ <=> Dopamine + NAD+ + H2O (R02383, EC 1.14.18.1). Catalysed by tyrosinase: BTH_II0649.
Coniferyl alcohol <=> Guaiacyl lignin (R02596, EC 1.11.1.21). Catalysed by catalase-peroxidase: katG.
4-Coumaryl alcohol <=> p-Hydroxyphenyl lignin (R04007, EC 1.11.1.21). Catalysed by catalase-peroxidase: katG.
Dimethylallyl diphosphate <=> tRNA containing 6-isopentenyladenosine. Dimethylallyl diphosphate + tRNA adenine <=> Diphosphate + tRNA containing 6-isopentenyladenosine (R01122, EC 2.5.1.75). Catalysed by tRNA dimethylallyltransferase: miaA (BTH_I1319).
Dimethylallyl diphosphate <=> 1-Hydroxy-2-methyl-2-butenyl 4-diphosphate. Dimethylallyl diphosphate + 2 Oxidized ferredoxin + H2O <=> 1-Hydroxy-2-methyl-2-butenyl 4-diphosphate + 2 Reduced ferredoxin + 2 H+ (R08210, EC 1.17.7.4). Catalysed by 4-hydroxy-3-methylbut-2-en-1-yl diphosphate reductase: ispH-1, ispH-2.
Menaquinone <=> Menaquinol. Menaquinone + H+ + NADH <=> Menaquinol + NAD+ (R02964, EC 1.6.5.2). Catalysed by NAD(P)H dehydrogenase (quinone): BTH_I2619, BTH_I3113.
Isochorismate <=> Salicylate. Isochorismate <=> Salicylate + Pyruvate (R06602, EC 4.2.99.21). Catalysed by isochorismate pyruvate lyase: pchB (BTH_II1832).
Phylloquinol <=> Phylloquinone. Phylloquinone + NADH + H+ <=> Phylloquinol + NAD+ (R03816, EC 1.6.5.2). Catalysed by NAD(P)H dehydrogenase (quinone): BTH_I2619, BTH_I3113.
L-Valine <=> 3-Methyl-2-oxobutanoic acid. L-Valine + Pyruvate <=> 3-Methyl-2-oxobutanoic acid + L-Alanine (R01215, EC 2.6.1.66). Catalysed by alanine-synthesizing transaminase: BTH_I2197.
2-Oxoglutarate <=> Succinyl-CoA. 2-Oxoglutarate + CoA + NAD+ <=> Succinyl-CoA + CO2 + NADH + H+ (R08549, EC 1.2.1.105). Catalysed by 2-oxoglutarate dehydrogenase E1 component: sucA (BTH_I2556); dihydrolipoyl dehydrogenase: BTH_I1866, lpdA-1, lpdA-2; 2-oxoglutarate dehydrogenase E2 component (dihydrolipoamide succinyltransferase): sucB (BTH_I2555).
L-Glutamate <=> 2-Oxoglutarate. 2 L-Glutamate + NADP+ <=> L-Glutamine + 2-Oxoglutarate + NADPH + H+ (R00114, EC 1.4.1.13). Catalysed by glutamate synthase (NADPH) large chain: BTH_I3014; glutamate synthase (NADPH) small chain: BTH_I3013.
L-Glutamate <=> L-Glutamyl 5-phosphate. ATP + L-Glutamate <=> ADP + L-Glutamyl 5-phosphate (R00239, EC 2.7.2.11). Catalysed by glutamate 5-kinase: proB (BTH_I1143).
L-Glutamate <=> N-Acetyl-L-glutamate. Acetyl-CoA + L-Glutamate <=> CoA + N-Acetyl-L-glutamate (R00259, EC 2.3.1.1). Catalysed by glutamate N-acetyltransferase / amino-acid N-acetyltransferase: argJ (BTH_I1128); amino-acid N-acetyltransferase: argA (BTH_I1837).
N-Acetyl-L-glutamate <=> N-Acetyl-L-glutamate 5-phosphate. ATP + N-Acetyl-L-glutamate <=> ADP + N-Acetyl-L-glutamate 5-phosphate (R02649, EC 2.7.2.8). Catalysed by acetylglutamate kinase: BTH_I0160.
Uroporphyrinogen I <=> Coproporphyrinogen I. Uroporphyrinogen I <=> Coproporphyrinogen I + 4 CO2 (R04972, EC 4.1.1.37). Catalysed by uroporphyrinogen decarboxylase: hemE.
Protoporphyrin <=> Magnesium protoporphyrin. ATP + Protoporphyrin + Magnesium cation + H2O <=> ADP + Orthophosphate + Magnesium protoporphyrin + 2 H+ (R03877, EC 6.6.1.1). Catalysed by magnesium chelatase subunit I: BTH_I2406.
Heme <=> Heme O. Heme + H2O + trans,trans-Farnesyl diphosphate <=> Heme O + Diphosphate (R07411, EC 2.5.1.141). Catalysed by heme o synthase: cyoE (BTH_I0435).
Heme O <=> Heme A. Heme O + H2O + 2 Acceptor <=> Heme A + 2 Reduced acceptor (R07412, EC 1.17.99.9). Catalysed by heme a synthase: BTH_I0434.
Heme <=> Biliverdin-IX-delta. Heme + 3 Reduced acceptor + 3 Oxygen <=> Biliverdin-IX-delta + CO + Fe2+ + 3 Acceptor + 3 H2O (R11816, EC 1.14.99.58). Catalysed by heme oxygenase (biliverdin-IX-beta and delta-forming): BTH_I3156.
3-Phospho-D-glycerate <=> 3-Phospho-D-glyceroyl phosphate. ATP + 3-Phospho-D-glycerate <=> ADP + 3-Phospho-D-glyceroyl phosphate (R01512, EC 2.7.2.3). Catalysed by phosphoglycerate kinase: pgk (BTH_I0663).
3-Phospho-D-glycerate <=> 3-Phosphonooxypyruvate. 3-Phospho-D-glycerate + NAD+ <=> 3-Phosphonooxypyruvate + NADH + H+ (R01513, EC 1.1.1.95). Catalysed by D-3-phosphoglycerate dehydrogenase / 2-oxoglutarate reductase: BTH_I0123, serA (BTH_I2885), BTH_II0982.
L-Serine <=> Pyruvate. L-Serine <=> Pyruvate + Ammonia (R00220, EC 4.3.1.17, 4.3.1.19). Catalysed by L-serine dehydratase: sdaA-1 (BTH_I3251), sdaA-2 (BTH_II0995); threonine dehydratase: ilvA-1 (BTH_I0549), BTH_I2085, ilvA-2 (BTH_II1144).
L-Serine <=> O-Phospho-L-serine. O-Phospho-L-serine + H2O <=> L-Serine + Orthophosphate (R00582, EC 3.1.3.3). Catalysed by phosphoserine phosphatase: BTH_I2264, BTH_II0148.
O-Phospho-L-serine <=> 3-Phosphonooxypyruvate. O-Phospho-L-serine + 2-Oxoglutarate <=> 3-Phosphonooxypyruvate + L-Glutamate (R04173, EC 2.6.1.52). Catalysed by phosphoserine aminotransferase: serC (BTH_I1634), BTH_I1966.
L-Cystathionine <=> L-Homocysteine. L-Cystathionine + H2O <=> L-Homocysteine + Ammonia + Pyruvate (R01286, EC 4.4.1.13). Catalysed by cysteine-S-conjugate beta-lyase: metC (BTH_I2263).
L-Homocysteine <=> L-Methionine. 5-Methyltetrahydrofolate + L-Homocysteine <=> Tetrahydrofolate + L-Methionine (R00946, EC 2.1.1.13). Catalysed by 5-methyltetrahydrofolate--homocysteine methyltransferase: metH (BTH_I0357), BTH_I0358.
2-(2'-Methylthio)ethylmalic acid <=> 3-(2'-Methylthio)ethylmalic acid (R08620, EC 4.2.1.170). Catalysed by 3-isopropylmalate/(R)-2-methylmalate dehydratase large subunit: leuC.
2-Oxo-5-methylthiopentanoic acid <=> Homomethionine. 2-Oxo-5-methylthiopentanoic acid + L-Amino acid <=> Homomethionine + 2-Oxo acid (R08622, EC 2.6.1.-). Catalysed by branched-chain amino acid aminotransferase: ilvE-1, ilvE-2.
L-Homocysteine <=> L-Methionine. 5-Methyltetrahydropteroyltri-L-glutamate + L-Homocysteine <=> Tetrahydropteroyltri-L-glutamate + L-Methionine (R04405, EC 2.1.1.14). Catalysed by 5-methyltetrahydropteroyltriglutamate--homocysteine methyltransferase: metE (BTH_I1606).
D-Glycerate <=> 2-Phospho-D-glycerate. D-Glycerate + ATP <=> 2-Phospho-D-glycerate + ADP (R08572, EC 2.7.1.165). Catalysed by glycerate 2-kinase: BTH_I2117, BTH_II0201.
2-Phospho-D-glycerate <=> Phosphoenolpyruvate. 2-Phospho-D-glycerate <=> Phosphoenolpyruvate + H2O (R00658, EC 4.2.1.11). Catalysed by enolase 1/2/3: eno (BTH_I1894).
2-Phospho-D-glycerate <=> 3-Phospho-D-glycerate (R01518, EC 5.4.2.11). Catalysed by 2,3-bisphosphoglycerate-dependent phosphoglycerate mutase: BTH_I0416; 2,3-bisphosphoglycerate-dependent phosphoglycerate mutase: BTH_I1243.
Ammonia <=> Carbamoyl phosphate. ATP + Ammonia + HCO3- <=> ADP + Carbamoyl phosphate + H2O (R00150, EC 2.7.2.2). Catalysed by carbamate kinase: arcC (BTH_I2386).
Ammonia <=> L-Glutamine. L-Glutamine + H2O <=> L-Glutamate + Ammonia (R00256, EC 3.5.1.2, 6.3.5.5). Catalysed by glutaminase: BTH_II1788; carbamoyl-phosphate synthase large subunit: carB; carbamoyl-phosphate synthase small subunit: carA.
L-Proline <=> (S)-1-Pyrroline-5-carboxylate. L-Proline + NAD+ <=> (S)-1-Pyrroline-5-carboxylate + NADH + H+ (R01248, EC 1.5.1.2). Catalysed by pyrroline-5-carboxylate reductase: proC (BTH_I1287).
L-Proline <=> (S)-1-Pyrroline-5-carboxylate. L-Proline + NADP+ <=> (S)-1-Pyrroline-5-carboxylate + NADPH + H+ (R01251, EC 1.5.1.2). Catalysed by pyrroline-5-carboxylate reductase: proC.
L-Proline <=> (S)-1-Pyrroline-5-carboxylate. L-Proline + Quinone <=> (S)-1-Pyrroline-5-carboxylate + Hydroquinone (R01253, EC 1.5.5.2). Catalysed by proline dehydrogenase: BTH_I1366; RHH-type transcriptional regulator, proline utilization regulon repressor / proline dehydrogenase / delta 1-pyrroline-5-carboxylate dehydrogenase: BTH_I3301.
ATP + Glycerol <=> ADP + sn-Glycerol 3-phosphate (R00847, EC 2.7.1.30). Catalysed by glycerol kinase: glpK (BTH_I0599).
ATP + Glycerone <=> ADP + Glycerone phosphate (R01011, EC 2.7.1.29). Catalysed by triose/dihydroxyacetone kinase / FAD-AMP lyase (cyclizing): BTH_I2329.
Links 1-Acylglycerol and Glycerol. 1-Acylglycerol + H2O <=> Glycerol + Fatty acid (R01351, EC 3.1.1.23). Catalysed by acylglycerol lipase: BTH_I1649.
Links D-Glyceraldehyde and D-Glycerate. D-Glyceraldehyde + NAD+ + H2O <=> D-Glycerate + NADH + H+ (R01752, EC 1.2.1.3). Catalysed by aldehyde dehydrogenase (NAD+): BTH_I0877, BTH_I2271.
Links Triacylglycerol and 1,2-Diacyl-sn-glycerol. Triacylglycerol + H2O <=> 1,2-Diacyl-sn-glycerol + Fatty acid (R02250, EC 3.1.1.3). Catalysed by triacylglycerol lipase: BTH_II0639, BTH_II2339.
CDP-diacylglycerol <=> Phosphatidylserine. CDP-diacylglycerol + L-Serine <=> CMP + Phosphatidylserine (R01800, EC 2.7.8.8). Catalysed by CDP-diacylglycerol---serine O-phosphatidyltransferase: BTH_I1049.
Phosphatidylserine <=> Phosphatidylethanolamine. Phosphatidylserine <=> Phosphatidylethanolamine + CO2 (R02055, EC 4.1.1.65). Catalysed by phosphatidylserine decarboxylase: BTH_I1048.
Phosphatidate <=> CDP-diacylglycerol. CTP + Phosphatidate <=> Diphosphate + CDP-diacylglycerol (R01799, EC 2.7.7.41). Catalysed by phosphatidate cytidylyltransferase: cdsA (BTH_I2032).
Phosphatidate <=> 1-Acyl-sn-glycerol 3-phosphate. Phosphatidate + CoA <=> 1-Acyl-sn-glycerol 3-phosphate + Acyl-CoA (R02241, EC 2.3.1.51). Catalysed by 1-acyl-sn-glycerol-3-phosphate acyltransferase: BTH_I0582, BTH_I1467.
Phosphatidylcholine <=> 1,2-Diacyl-sn-glycerol. Phosphatidylcholine + H2O <=> 1,2-Diacyl-sn-glycerol + Choline phosphate (R01312, EC 3.1.4.3). Catalysed by phospholipase C: plcN (BTH_I0317), BTH_I1762, BTH_II0078, BTH_II1106, BTH_II1636.
1,2-Diacyl-sn-glycerol <=> Phosphatidate. ATP + 1,2-Diacyl-sn-glycerol <=> ADP + Phosphatidate (R02240, EC 2.7.1.107). Catalysed by diacylglycerol kinase (ATP): BTH_I1038.
Phosphatidylethanolamine <=> 1,2-Diacyl-sn-glycerol. Phosphatidylethanolamine + H2O <=> 1,2-Diacyl-sn-glycerol + Ethanolamine phosphate (R02052, EC 3.1.4.3). Catalysed by phospholipase C: plcN, BTH_I1762, BTH_II0078, BTH_II1106, BTH_II1636.
Phosphatidylethanolamine <=> Phosphatidyl-N-methylethanolamine. S-Adenosyl-L-methionine + Phosphatidylethanolamine <=> S-Adenosyl-L-homocysteine + Phosphatidyl-N-methylethanolamine (R02056, EC 2.1.1.17). Catalysed by phosphatidylethanolamine/phosphatidyl-N-methylethanolamine N-methyltransferase: BTH_I1627.
